oleate biosynthesis IV (anaerobic) in an organism or community that the file does not name
Subsystem of P_copri_DSM18205 (cumbof/muODE), a genome-scale metabolic model of an organism or community that the file does not name. It holds 75 reactions and 4 genes.

reaction | equation | compartment | EC | gene rule | PMID
Dodecanoyl-[acyl-carrier protein]:malonyl-CoA C-acyltransferase(decarboxylating, oxoacyl- and enoyl-reducing) | H+ + NADH + (2E)-Dodecenoyl-[acp] → NAD + Dodecanoyl-ACP | cytosol | 1.3.1.9 | NZ_GG662012_1_176 | -
dodecanoyl-[acyl-carrier-protein]:malonyl-[acyl-carrier-protein] C-acyltransferase (decarboxylating) | H+ + Dodecanoyl-ACP + Malonyl-acyl-carrierprotein- → CO2 + 3-oxotetradecanoyl-acp + ACP | cytosol | 2.3.1.179, 2.3.1.41 | NZ_GG662012_1_174 or NZ_GG662012_1_178 or NZ_GG662012_1_179 | -
(3R)-3-Hydroxytetradecanoyl-[acyl-carrier-protein]:NADP+ oxidoreductase | NADP + HMA ⇌ H+ + NADPH + 3-oxotetradecanoyl-acp | cytosol | 1.1.1.100 | NZ_GG662012_1_178 | -
(3R)-3-Hydroxybutanoyl-[acyl-carrier-protein] hydro-lyase | (R)-3-Hydroxybutanoyl-[acyl-carrier protein] → H2O + But-2-enoyl-[acyl-carrier protein] | cytosol | 4.2.1.59 | - | -
Butyryl-[acyl-carrier protein]:malonyl-CoA C-acyltransferase(decarboxylating, oxoacyl- and enoyl-reducing) | H+ + NADH + But-2-enoyl-[acyl-carrier protein] → NAD + Butyryl-ACP | cytosol | 1.3.1.9 | NZ_GG662012_1_176 | -
butyryl-[acyl-carrier protein]:malonyl-[acyl-carrier-protein] C-acyltransferase (decarboxylating) | H+ + Butyryl-ACP + Malonyl-acyl-carrierprotein- → CO2 + 3-Oxohexanoyl-[acp] + ACP | cytosol | 2.3.1.179, 2.3.1.41 | NZ_GG662012_1_174 or NZ_GG662012_1_178 or NZ_GG662012_1_179 | -
(3R)-3-Hydroxyhexanoyl-[acyl-carrier-protein]:NADP+ oxidoreductase | NADP + D-3-Hydroxyhexanoyl-[acp] ⇌ H+ + NADPH + 3-Oxohexanoyl-[acp] | cytosol | 1.1.1.100 | NZ_GG662012_1_178 | -
3-hydroxyacyl-[acyl-carrier-protein] dehydratase (n-C4:0) | (R)-3-Hydroxyacyl-[acyl-carrier protein] ⇌ H2O + But-2-enoyl-[acyl-carrier protein] | cytosol | 4.2.1.59 | - | -
(3R)-3-Hydroxybutanoyl-[acyl-carrier-protein] hydro-lyase | D-3-Hydroxyhexanoyl-[acp] ⇌ H2O + (2E)-Hexenoyl-[acp] | cytosol | 2.3.1.85, 2.3.1.86 | NZ_GG662012_1_178 | -
Hexanoyl-[acyl-carrier protein]:malonyl-CoA C-acyltransferase(decarboxylating, oxoacyl- and enoyl-reducing) | H+ + NADH + (2E)-Hexenoyl-[acp] → NAD + Hexanoyl-ACP | cytosol | 1.3.1.9 | NZ_GG662012_1_176 | -
hexanoyl-[acyl-carrier protein]:malonyl-[acyl-carrier-protein] C-acyltransferase (decarboxylating) | H+ + Hexanoyl-ACP + Malonyl-acyl-carrierprotein- → CO2 + 3-oxooctanoyl-acp + ACP | cytosol | 2.3.1.179, 2.3.1.41 | NZ_GG662012_1_174 or NZ_GG662012_1_178 or NZ_GG662012_1_179 | -
(3R)-3-Hydroxyoctanoyl-[acyl-carrier-protein]:NADP+ oxidoreductase | NADP + (R)-3-Hydroxyoctanoyl-[acyl-carrier protein] ⇌ H+ + NADPH + 3-oxooctanoyl-acp | cytosol | 1.1.1.100 | NZ_GG662012_1_178 | -
(3R)-3-Hydroxypalmitoyl-[acyl-carrier-protein] hydro-lyase | R-3-hydroxypalmitoyl-acyl-carrierprotein- ⇌ H2O + (2E)-Hexadecenoyl-[acp] | cytosol | 2.3.1.85, 2.3.1.86 | NZ_GG662012_1_178 | -
Hexadecanoyl-[acyl-carrier protein]:malonyl-CoA C-acyltransferase(decarboxylating, oxoacyl- and enoyl-reducing) | H+ + NADH + (2E)-Hexadecenoyl-[acp] → NAD + hexadecanoyl-acp | cytosol | 1.3.1.9 | NZ_GG662012_1_176 | -
trans hexadecenoyl-[acp] reductase | H+ + NADH + (2E)-Hexadecenoyl-[acp] → NAD + Palmitoyl-ACP | cytosol | 1.3.1.9 | NZ_GG662012_1_176 | -
3-oxoacyl-[acyl-carrier-protein] synthase (n-C18:0) | H+ + Malonyl-acyl-carrierprotein- + Palmitoyl-ACP → CO2 + ACP + 3-Oxooctadecanoyl-[acyl-carrier protein] | cytosol | 2.3.1.179, 2.3.1.41 | NZ_GG662012_1_179 | -
3-oxoacyl-[acyl-carrier-protein] reductase (n-C18:0) | H+ + NADPH + 3-Oxooctadecanoyl-[acyl-carrier protein] ⇌ NADP + R-3-Hydroxyoctadecanoyl-acyl-carrierprotein- | cytosol | 1.1.1.100 | NZ_GG662012_1_178 | -
3-hydroxyacyl-[acyl-carrier-protein] dehydratase (n-C18:0) | R-3-Hydroxyoctadecanoyl-acyl-carrierprotein- → H2O + trans-octadec-2-enoyl-[acyl-carrier protein] | cytosol | 4.2.1.59 | - | -
(3R)-3-Hydroxybutanoyl-[acyl-carrier-protein] hydro-lyase | (R)-3-Hydroxyoctanoyl-[acyl-carrier protein] → H2O + (2E)-Octenoyl-[acp] | cytosol | 2.3.1.85, 2.3.1.86 | NZ_GG662012_1_178 | -
Octanoyl-[acyl-carrier protein]:malonyl-CoA C-acyltransferase(decarboxylating, oxoacyl- and enoyl-reducing) | H+ + NADH + (2E)-Octenoyl-[acp] → NAD + Octanoyl-ACP | cytosol | 1.3.1.9 | NZ_GG662012_1_176 | -
Octanoyl-[acyl-carrier protein]:malonyl-[acyl-carrier-protein] C-acyltransferase (decarboxylating) | H+ + Octanoyl-ACP + Malonyl-acyl-carrierprotein- → CO2 + 3-oxodecanoyl-acp + ACP | cytosol | 2.3.1.179, 2.3.1.41 | NZ_GG662012_1_174 or NZ_GG662012_1_178 or NZ_GG662012_1_179 | -
(3R)-3-Hydroxydecanoyl-[acyl-carrier-protein]:NADP+ oxidoreductase | H+ + NADPH + 3-oxodecanoyl-acp → NADP + (R)-3-Hydroxydecanoyl-[acyl-carrier protein] | cytosol | 1.1.1.100 | NZ_GG662012_1_178 | -
(3R)-3-Hydroxybutanoyl-[acyl-carrier-protein] hydro-lyase | (R)-3-Hydroxydecanoyl-[acyl-carrier protein] ⇌ H2O + (2E)-Decenoyl-[acp] | cytosol | 2.3.1.85, 2.3.1.86 | NZ_GG662012_1_178 | -
Decanoyl-[acyl-carrier protein]:malonyl-CoA C-acyltransferase(decarboxylating, oxoacyl- and enoyl-reducing) | H+ + NADH + (2E)-Decenoyl-[acp] → NAD + Decanoyl-ACP | cytosol | 1.3.1.9 | NZ_GG662012_1_176 | -
Decanoyl-[acyl-carrier protein]:malonyl-[acyl-carrier-protein] C-acyltransferase (decarboxylating) | H+ + Decanoyl-ACP + Malonyl-acyl-carrierprotein- → CO2 + 3-oxododecanoyl-acp + ACP | cytosol | 2.3.1.179, 2.3.1.41 | NZ_GG662012_1_174 or NZ_GG662012_1_178 or NZ_GG662012_1_179 | -
(3R)-3-Hydroxydodecanoyl-[acyl-carrier-protein]:NADP+ oxidoreductase | NADP + D-3-Hydroxydodecanoyl-[acp] ⇌ H+ + NADPH + 3-oxododecanoyl-acp | cytosol | 1.1.1.100 | NZ_GG662012_1_178 | -
(3R)-3-Hydroxypalmitoyl-[acyl-carrier-protein] hydro-lyase | HMA ⇌ H2O + (2E)-Tetradecenoyl-[acp] | cytosol | 2.3.1.85, 2.3.1.86 | NZ_GG662012_1_178 | -
Tetradecanoyl-[acyl-carrier protein]:malonyl-CoA C-acyltransferase(decarboxylating, oxoacyl- and enoyl-reducing) | H+ + NADH + (2E)-Tetradecenoyl-[acp] → NAD + Myristoyl-ACP | cytosol | 1.3.1.9 | NZ_GG662012_1_176 | -
Tetradecanoyl-[acyl-carrier protein]:malonyl-[acyl-carrier-protein] C-acyltransferase (decarboxylating) | H+ + Myristoyl-ACP + Malonyl-acyl-carrierprotein- → CO2 + 3-oxohexadecanoyl-acp + ACP | cytosol | 2.3.1.179, 2.3.1.41 | NZ_GG662012_1_174 or NZ_GG662012_1_178 or NZ_GG662012_1_179 | -
(3R)-3-Hydroxypalmitoyl-[acyl-carrier-protein]:NADP+ oxidoreductase | NADP + R-3-hydroxypalmitoyl-acyl-carrierprotein- ⇌ H+ + NADPH + 3-oxohexadecanoyl-acp | cytosol | 1.1.1.100 | NZ_GG662012_1_178 | -
(3R)-3-Hydroxybutanoyl-[acyl-carrier protein]:NADP+ oxidoreductase | NADP + (R)-3-Hydroxybutanoyl-[acyl-carrier protein] ⇌ H+ + NADPH + Acetoacetyl-ACP | cytosol | 1.1.1.100 | NZ_GG662012_1_178 | -
Acyl-[acyl-carrier-protein]:malonyl-[acyl-carrier-protein] C-acyltransferase (decarboxylating) | H+ + Malonyl-acyl-carrierprotein- + Acetyl-ACP → CO2 + Acetoacetyl-ACP + ACP | cytosol | 2.3.1.179, 2.3.1.41 | NZ_GG662012_1_174 or NZ_GG662012_1_178 or NZ_GG662012_1_179 | -
4-methyl-3-oxo-hexanoyl-ACP:NADP+ oxidoreductase | H+ + NADPH + 4-methyl-3-oxo-hexanoyl-ACP ⇌ NADP + 4-methyl-3-hydroxy-hexanoyl-ACP | cytosol | 1.1.1.100 | NZ_GG662012_1_178 | -
6-methyl-3-oxo-octanoyl-ACP:NADP+ oxidoreductase | H+ + NADPH + 6-methyl-3-oxo-octanoyl-ACP ⇌ NADP + 6-methyl-3-hydroxy-octanoyl-ACP | cytosol | 1.1.1.100 | NZ_GG662012_1_178 | -
8-methyl-3-oxo-decanoyl-ACP:NADP+ oxidoreductase | H+ + NADPH + 8-methyl-3-oxo-decanoyl-ACP ⇌ NADP + 8-methyl-3-hydroxy-decanoyl-ACP | cytosol | 1.1.1.100 | NZ_GG662012_1_178 | -
10-methyl-3-oxo-dodecanoyl-ACP:NADP+ oxidoreductase | H+ + NADPH + 10-methyl-3-oxo-dodecanoyl-ACP ⇌ NADP + 10-methyl-3-hydroxy-dodecanoyl-ACP | cytosol | 1.1.1.100 | NZ_GG662012_1_178 | -
12-methyl-3-oxo-tetra-decanoyl-ACP:NADP+ oxidoreductase | H+ + NADPH + 12-methyl-3-oxo-tetra-decanoyl-ACP ⇌ NADP + 12-methyl-3-hydroxy-tetra-decanoyl-ACP | cytosol | 1.1.1.100 | NZ_GG662012_1_178 | -
14-methyl-3-oxo-hexa-decanoyl-ACP:NADP+ oxidoreductase | H+ + NADPH + 14-methyl-3-oxo-hexa-decanoyl-ACP ⇌ NADP + 14-methyl-3-hydroxy-hexa-decanoyl-ACP | cytosol | 1.1.1.100 | NZ_GG662012_1_178 | -
5-methyl-3-oxo-hexanoyl-ACP:NADP+ oxidoreductase | H+ + NADPH + 5-methyl-3-oxo-hexanoyl-ACP ⇌ NADP + 5-methyl-3-hydroxy-hexanoyl-ACP | cytosol | 1.1.1.100 | NZ_GG662012_1_178 | -
7-methyl-3-oxo-octanoyl-ACP:NADP+ oxidoreductase | H+ + NADPH + 7-methyl-3-oxo-octanoyl-ACP ⇌ NADP + 7-methyl-3-hydroxy-octanoyl-ACP | cytosol | 1.1.1.100 | NZ_GG662012_1_178 | -
9-methyl-3-oxo-decanoyl-ACP:NADP+ oxidoreductase | H+ + NADPH + 9-methyl-3-oxo-decanoyl-ACP ⇌ NADP + 9-methyl-3-hydroxy-decanoyl-ACP | cytosol | 1.1.1.100 | NZ_GG662012_1_178 | -
11-methyl-3-oxo-dodecanoyl-ACP:NADP+ oxidoreductase | H+ + NADPH + 11-methyl-3-oxo-dodecanoyl-ACP ⇌ NADP + 11-methyl-3-hydroxy-dodecanoyl-ACP | cytosol | 1.1.1.100 | NZ_GG662012_1_178 | -
13-methyl-3-oxo-tetra-decanoyl-ACP:NADP+ oxidoreductase | H+ + NADPH + 13-methyl-3-oxo-tetra-decanoyl-ACP ⇌ NADP + 13-methyl-3-hydroxy-tetra-decanoyl-ACP | cytosol | 1.1.1.100 | NZ_GG662012_1_178 | -
15-methyl-3-oxo-hexa-decanoyl-ACP:NADP+ oxidoreductase | H+ + NADPH + 15-methyl-3-oxo-hexa-decanoyl-ACP ⇌ NADP + 15-methyl-3-hydroxy-hexa-decanoyl-ACP | cytosol | 1.1.1.100 | NZ_GG662012_1_178 | -
4-methyl-3-oxo-pentanoyl-ACP:NADP+ oxidoreductase | H+ + NADPH + 4-methyl-3-oxo-pentanoyl-ACP ⇌ NADP + 4-methyl-3-hydroxy-pentanoyl-ACP | cytosol | 1.1.1.100 | NZ_GG662012_1_178 | -
6-methyl-3-oxo-heptanoyl-ACP:NADP+ oxidoreductase | H+ + NADPH + 6-methyl-3-oxo-heptanoyl-ACP ⇌ NADP + 6-methyl-3-hydroxy-heptanoyl-ACP | cytosol | 1.1.1.100 | NZ_GG662012_1_178 | -
8-methyl-3-oxo-nonanoyl-ACP:NADP+ oxidoreductase | H+ + NADPH + 8-methyl-3-oxo-nonanoyl-ACP ⇌ NADP + 8-methyl-3-hydroxy-nonanoyl-ACP | cytosol | 1.1.1.100 | NZ_GG662012_1_178 | -
10-methyl-3-oxo-undecanoyl-ACP:NADP+ oxidoreductase | H+ + NADPH + 10-methyl-3-oxo-undecanoyl-ACP ⇌ NADP + 10-methyl-3-hydroxy-undecanoyl-ACP | cytosol | 1.1.1.100 | NZ_GG662012_1_178 | -
12-methyl-3-oxo-tridecanoyl-ACP:NADP+ oxidoreductase | H+ + NADPH + 12-methyl-3-oxo-tridecanoyl-ACP ⇌ NADP + 12-methyl-3-hydroxy-tridecanoyl-ACP | cytosol | 1.1.1.100 | NZ_GG662012_1_178 | -
14-methyl-3-oxo-pentadecanoyl-ACP:NADP+ oxidoreductase | H+ + NADPH + 14-methyl-3-oxo-pentadecanoyl-ACP ⇌ NADP + 14-methyl-3-hydroxy-pentadecanoyl-ACP | cytosol | 1.1.1.100 | NZ_GG662012_1_178 | -
3-Hydroxyoctodecanoyl-ACP:NADP+ oxidoreductase | H+ + NADPH + 3-Oxooctodecanoyl-ACP ⇌ NADP + 3-Hydroxyoctodecanoyl-ACP | cytosol | 1.1.1.100 | NZ_GG662012_1_178 | -
acyl-[acyl-carrier-protein]:NAD+ oxidoreductase | H+ + NADH + trans-2,3-Dehydroacyl-[acyl-carrier protein] → NAD + Acyl-[acyl-carrier protein] | cytosol | 1.3.1.9 | NZ_GG662012_1_176 | -
(3R)-3-Hydroxypalmitoyl-[acyl-carrier protein] hydro-lyase | R-3-hydroxypalmitoyl-acyl-carrierprotein- ⇌ H2O + 2-Hexadecenoyl-[acyl-carrier protein] | cytosol | 4.2.1.59 | - | -
rxn07579 | H+ + NADH + (2E)-Octadecenoyl-[acp] → NAD + Stearoyl-[acyl-carrier protein] | cytosol | 1.3.1.9 | NZ_GG662012_1_176 | -
3-oxoacyl-[acyl-carrier-protein] synthase (n-C12:1) | H+ + Malonyl-acyl-carrierprotein- + cis-dec-3-enoyl-[acyl-carrier protein] → CO2 + ACP + 3-oxo-cis-dodec-5-enoyl-[acyl-carrier protein] | cytosol | 2.3.1.179, 2.3.1.41 | NZ_GG662012_1_179 | -
3-oxoacyl-[acyl-carrier-protein] reductase (n-C12:1) | H+ + NADPH + 3-oxo-cis-dodec-5-enoyl-[acyl-carrier protein] ⇌ NADP + (R)-3-hydroxy-cis-dodec-5-enoyl-[acyl-carrier protein] | cytosol | 1.1.1.100 | NZ_GG662012_1_178 | -
3-hydroxyacyl-[acyl-carrier-protein] dehydratase (n-C12:1) | (R)-3-hydroxy-cis-dodec-5-enoyl-[acyl-carrier protein] → H2O + trans-3-cis-5-dodecenoyl-[acyl-carrier protein] | cytosol | 4.2.1.59 | - | -
enoyl-[acyl-carrier-protein] reductase (NADH) (n-C12:1) | H+ + NADH + trans-3-cis-5-dodecenoyl-[acyl-carrier protein] ⇌ NAD + cis-dodec-5-enoyl-[acyl-carrier protein] | cytosol | 1.3.1.9 | NZ_GG662012_1_176 | -
3-oxoacyl-[acyl-carrier-protein] synthase (n-C14:1) | H+ + Malonyl-acyl-carrierprotein- + cis-dodec-5-enoyl-[acyl-carrier protein] → CO2 + ACP + 3-oxo-cis-myristol-7-eoyl-[acyl-carrier protein] | cytosol | 2.3.1.179, 2.3.1.41 | NZ_GG662012_1_179 | -
3-oxoacyl-[acyl-carrier-protein] reductase (n-C14:1) | H+ + NADPH + 3-oxo-cis-myristol-7-eoyl-[acyl-carrier protein] ⇌ NADP + (R)-3-hydroxy-cis-myristol-7-eoyl-[acyl-carrier protein] | cytosol | 1.1.1.100 | NZ_GG662012_1_178 | -
3-hydroxyacyl-[acyl-carrier-protein] dehydratase (n-C14:1) | (R)-3-hydroxy-cis-myristol-7-eoyl-[acyl-carrier protein] → H2O + trans-3-cis-7-myristoleoyl-[acyl-carrier protein] | cytosol | 4.2.1.59 | - | -
enoyl-[acyl-carrier-protein] reductase (NADH) (n-C14:1) | H+ + NADH + trans-3-cis-7-myristoleoyl-[acyl-carrier protein] ⇌ NAD + Tetradecenoyl-ACP | cytosol | 1.3.1.9 | NZ_GG662012_1_176 | -
3-oxoacyl-[acyl-carrier-protein] synthase (n-C16:1) | H+ + Malonyl-acyl-carrierprotein- + Tetradecenoyl-ACP → CO2 + ACP + 3-oxo-cis-palm-9-eoyl-[acyl-carrier protein] | cytosol | 2.3.1.179, 2.3.1.41 | NZ_GG662012_1_179 | -
3-oxoacyl-[acyl-carrier-protein] reductase (n-C16:1) | H+ + NADPH + 3-oxo-cis-palm-9-eoyl-[acyl-carrier protein] ⇌ NADP + (R)-3-hydroxy-cis-palm-9-eoyl-[acyl-carrier protein] | cytosol | 1.1.1.100 | NZ_GG662012_1_178 | -
3-hydroxyacyl-[acyl-carrier-protein] dehydratase (n-C16:1) | (R)-3-hydroxy-cis-palm-9-eoyl-[acyl-carrier protein] → H2O + trans-3-cis-9-palmitoleoyl-[acyl-carrier protein] | cytosol | 4.2.1.59 | - | -
enoyl-[acyl-carrier-protein] reductase (NADH) (n-C16:1) | H+ + NADH + trans-3-cis-9-palmitoleoyl-[acyl-carrier protein] ⇌ NAD + Hexadecenoyl-ACP | cytosol | 1.3.1.9 | NZ_GG662012_1_176 | -
3-oxoacyl-[acyl-carrier-protein] synthase (n-C18:1) | H+ + Malonyl-acyl-carrierprotein- + Hexadecenoyl-ACP → CO2 + ACP + 3-oxo-cis-vacc-11-enoyl-[acyl-carrier protein] | cytosol | 2.3.1.179, 2.3.1.41 | NZ_GG662012_1_179 | -
3-oxoacyl-[acyl-carrier-protein] reductase (n-C18:1) | H+ + NADPH + 3-oxo-cis-vacc-11-enoyl-[acyl-carrier protein] ⇌ NADP + (R)-3-hydroxy-cis-vacc-11-enoyl-[acyl-carrier protein] | cytosol | 1.1.1.100 | NZ_GG662012_1_178 | -
3-hydroxyacyl-[acyl-carrier-protein] dehydratase (n-C18:1) | (R)-3-hydroxy-cis-vacc-11-enoyl-[acyl-carrier protein] → H2O + trans-3-cis-11-vacceoyl-[acyl-carrier protein] | cytosol | 4.2.1.59 | - | -
enoyl-[acyl-carrier-protein] reductase (NADH) (n-C18:1) | H+ + NADH + trans-3-cis-11-vacceoyl-[acyl-carrier protein] ⇌ NAD + Octadecenoyl-ACP | cytosol | 1.3.1.9 | NZ_GG662012_1_176 | -
b-ketoacyl synthetase (Iso-C14:0) | 12 H+ + 8 NADPH + 4 Malonyl-acyl-carrierprotein- + Iso-C6:0 ACP → 4 H2O + 4 CO2 + 8 NADP + 4 ACP + Iso-C14:0 ACP | cytosol | 2.3.1.179, 2.3.1.41 | NZ_GG662012_1_179 | -
b-ketoacyl synthetase (Iso-C15:0) | 12 H+ + 8 NADPH + 4 Malonyl-acyl-carrierprotein- + Iso-C7:0 ACP → 4 H2O + 4 CO2 + 8 NADP + 4 ACP + iso-C15:0 ACP | cytosol | 2.3.1.179, 2.3.1.41 | NZ_GG662012_1_179 | -
b-ketoacyl synthetase (C15:0) | 15 H+ + 10 NADPH + 5 Malonyl-acyl-carrierprotein- + Fatty Acid (n-C5:0 ACP) → 5 H2O + 5 CO2 + 10 NADP + 5 ACP + pentadecanoyl-ACP (n-C15:0ACP) | cytosol | 2.3.1.179, 2.3.1.41 | NZ_GG662012_1_179 | -
b-ketoacyl synthetase (Iso-C16:0) | 15 H+ + 10 NADPH + 5 Malonyl-acyl-carrierprotein- + Iso-C6:0 ACP → 5 H2O + 5 CO2 + 10 NADP + 5 ACP + Iso-C16:0 ACP | cytosol | 2.3.1.179, 2.3.1.41 | NZ_GG662012_1_179 | -
b-ketoacyl synthetase (C17:0) | 18 H+ + 12 NADPH + 6 Malonyl-acyl-carrierprotein- + Fatty Acid (n-C5:0 ACP) → 6 H2O + 6 CO2 + 12 NADP + 6 ACP + heptadecanoyl-ACP (n-C17:0ACP) | cytosol | 2.3.1.179, 2.3.1.41 | NZ_GG662012_1_179 | -